# Phenylalanine, tyrosine and tryptophan biosynthesis - Dyella sp. M7H15-1
KEGG pathway dye00400
Organism: Dyella sp. M7H15-1 (Prokaryotes > Bacteria > other Gammaproteobacteria > Dyella)
Derived from the reference map by orthology, which does not show that the pathway is active here.
Class: Metabolism > Amino acid metabolism

Shikimate pathway, phosphoenolpyruvate + erythrose-4P => chorismate (module M00022, complete in this genome):
1. Phosphoenolpyruvate + D-Erythrose 4-phosphate => 2-Dehydro-3-deoxy-D-arabino-heptonate 7-phosphate. Phosphoenolpyruvate + D-Erythrose 4-phosphate + H2O <=> 2-Dehydro-3-deoxy-D-arabino-heptonate 7-phosphate + Orthophosphate (R01826, EC 2.5.1.54). Catalysed by 3-deoxy-7-phosphoheptulonate synthase: EO087_02515, EO087_02570, EO087_15455.
2. 2-Dehydro-3-deoxy-D-arabino-heptonate 7-phosphate => 3-Dehydroquinate. 2-Dehydro-3-deoxy-D-arabino-heptonate 7-phosphate <=> 3-Dehydroquinate + Orthophosphate (R03083, EC 4.2.3.4). Catalysed by 3-dehydroquinate synthase: EO087_15720.
3. 3-Dehydroquinate <=> 3-Dehydroshikimate. 3-Dehydroquinate <=> 3-Dehydroshikimate + H2O (R03084, EC 4.2.1.10). Catalysed by 3-dehydroquinate dehydratase II: aroQ (EO087_09395).
4. 3-Dehydroshikimate <=> Shikimate. Shikimate + NADP+ <=> 3-Dehydroshikimate + NADPH + H+ (R02413, EC 1.1.1.25). Catalysed by shikimate dehydrogenase: EO087_11850, EO087_14065.
5. Shikimate => Shikimate 3-phosphate. ATP + Shikimate <=> ADP + Shikimate 3-phosphate (R02412, EC 2.7.1.71). Catalysed by shikimate kinase: EO087_15725.
6. Shikimate 3-phosphate <=> 5-O-(1-Carboxyvinyl)-3-phosphoshikimate. Phosphoenolpyruvate + Shikimate 3-phosphate <=> Orthophosphate + 5-O-(1-Carboxyvinyl)-3-phosphoshikimate (R03460, EC 2.5.1.19). Catalysed by 3-phosphoshikimate 1-carboxyvinyltransferase: aroA (EO087_05950).
7. 5-O-(1-Carboxyvinyl)-3-phosphoshikimate => Chorismate. 5-O-(1-Carboxyvinyl)-3-phosphoshikimate <=> Chorismate + Orthophosphate (R01714, EC 4.2.3.5). Catalysed by chorismate synthase: EO087_05270.

Tryptophan biosynthesis, chorismate => tryptophan (module M00023, complete in this genome):
1. Chorismate => Anthranilate. Chorismate + Ammonia <=> Anthranilate + Pyruvate + H2O (R00985, EC 4.1.3.27). Catalysed by anthranilate synthase component I: EO087_05735; anthranilate synthase component II: EO087_05710. Alternatively: Chorismate + L-Glutamine <=> Anthranilate + Pyruvate + L-Glutamate (R00986, EC 4.1.3.27). Catalysed by anthranilate synthase component I: EO087_05735; anthranilate synthase component II: EO087_05710.
2. Anthranilate <=> N-(5-Phospho-D-ribosyl)anthranilate. N-(5-Phospho-D-ribosyl)anthranilate + Diphosphate <=> Anthranilate + 5-Phospho-alpha-D-ribose 1-diphosphate (R01073, EC 2.4.2.18). Catalysed by anthranilate phosphoribosyltransferase: trpD (EO087_05705).
3. N-(5-Phospho-D-ribosyl)anthranilate <=> 1-(2-Carboxyphenylamino)-1-deoxy-D-ribulose 5-phosphate (R03509, EC 5.3.1.24). Catalysed by phosphoribosylanthranilate isomerase: EO087_05245.
4. 1-(2-Carboxyphenylamino)-1-deoxy-D-ribulose 5-phosphate <=> Indoleglycerol phosphate. 1-(2-Carboxyphenylamino)-1-deoxy-D-ribulose 5-phosphate <=> Indoleglycerol phosphate + CO2 + H2O (R03508, EC 4.1.1.48). Catalysed by indole-3-glycerol phosphate synthase: trpC (EO087_05700).
5. Indoleglycerol phosphate <=> L-Tryptophan. L-Serine + Indoleglycerol phosphate <=> L-Tryptophan + D-Glyceraldehyde 3-phosphate + H2O (R02722, EC 4.2.1.20). Catalysed by tryptophan synthase alpha chain: EO087_05235; tryptophan synthase beta chain: trpB (EO087_05240).

Phenylalanine biosynthesis, chorismate => phenylpyruvate => phenylalanine (module M00024, complete in this genome):
1. Chorismate <=> Prephenate (R01715, EC 5.4.99.5). Catalysed by chorismate mutase / prephenate dehydratase: pheA (EO087_05955).
2. Prephenate => Phenylpyruvate. Prephenate <=> Phenylpyruvate + H2O + CO2 (R01373, EC 4.2.1.51). Catalysed by chorismate mutase / prephenate dehydratase: pheA.
3. Phenylpyruvate <=> L-Phenylalanine. L-Phenylalanine + 2-Oxoglutarate <=> Phenylpyruvate + L-Glutamate (R00694, EC 2.6.1.1, 2.6.1.57, 2.6.1.9). Catalysed by aspartate aminotransferase: EO087_04980; histidinol-phosphate aminotransferase: EO087_06550; aromatic-amino-acid transaminase: EO087_11165.

Further reactions:
* 3-(4-Hydroxyphenyl)pyruvate <=> L-Tyrosine. L-Tyrosine + 2-Oxoglutarate <=> 3-(4-Hydroxyphenyl)pyruvate + L-Glutamate (R00734, EC 2.6.1.1, 2.6.1.57, 2.6.1.9). Catalysed by aspartate aminotransferase: EO087_04980; histidinol-phosphate aminotransferase: EO087_06550; aromatic-amino-acid transaminase: EO087_11165.
* Prephenate => L-Arogenate. Oxaloacetate + L-Arogenate <=> L-Aspartate + Prephenate (R01731, EC 2.6.1.57). Catalysed by aromatic-amino-acid transaminase: EO087_11165.
* L-Arogenate => L-Phenylalanine. L-Arogenate <=> L-Phenylalanine + H2O + CO2 (R00691, EC 4.2.1.51). Catalysed by chorismate mutase / prephenate dehydratase: pheA.
* Chorismate => 3-Hydroxybenzoate. Chorismate <=> 3-Hydroxybenzoate + Pyruvate (R10597, EC 4.1.3.45). Catalysed by chorismate lyase / 3-hydroxybenzoate synthase: EO087_10955.
* Indoleglycerol phosphate <=> Indole. Indoleglycerol phosphate <=> Indole + D-Glyceraldehyde 3-phosphate (R02340, EC 4.2.1.20). Catalysed by tryptophan synthase alpha chain: EO087_05235; tryptophan synthase beta chain: trpB.
* Indole => L-Tryptophan. L-Serine + Indole <=> L-Tryptophan + H2O (R00674, EC 4.2.1.20). Catalysed by tryptophan synthase alpha chain: EO087_05235; tryptophan synthase beta chain: trpB.
* L-Phenylalanine => L-Tyrosine. Tetrahydrobiopterin + L-Phenylalanine + Oxygen <=> Dihydrobiopterin + L-Tyrosine + H2O (R01795, EC 1.14.16.1). Catalysed by phenylalanine-4-hydroxylase: EO087_11935.

Modules complete in this genome:
* Shikimate pathway, phosphoenolpyruvate + erythrose-4P => chorismate (M00022)
* Tryptophan biosynthesis, chorismate => tryptophan (M00023)
* Phenylalanine biosynthesis, chorismate => phenylpyruvate => phenylalanine (M00024)
